Glycerophospholipid Metabolism in Shigella flexneri 1a (genome 374923.7) (part 2 of 2)
Subsystem of BiGGr 374923_7, a genome-scale metabolic model of Shigella flexneri 1a (genome 374923.7). It holds 246 reactions and 24 genes.

reaction | equation | compartment | EC | gene rule | PMID
Phosphatidylserine syntase (n-C12:0) | CDP-1,2-didodecanoylglycerol + L-serine => Phosphatidylserine (didodecanoyl, n-C12:0) + cytidine 5'-monophosphate(2-) + hydron | cytosol | - | IEOAGEKA_01715 | -
CDP-Diacylglycerol pyrophostatase (n-C18:0) | CDP-1,2-dioctadecanoylglycerol + H2O => 1,2-dioctadecanoyl-sn-glycerol 3-phosphate + cytidine 5'-monophosphate(2-) + 2 hydron | cytosol | - | IEOAGEKA_00270 | -
CDP-Diacylglycerol pyrophostatase (n-C14:0) | CDP-1,2-ditetradecanoylglycerol + H2O => cytidine 5'-monophosphate(2-) + 2 hydron + 1,2-dimyrsitoylphosphatidate(2-) | cytosol | - | IEOAGEKA_00270 | -
Phosphatidylserine syntase (n-C18:1) | CDP-1,2-dioctadec-11-enoylglycerol + L-serine => Phosphatidylserine (dioctadec-11-enoyl, n-C18:1) + cytidine 5'-monophosphate(2-) + hydron | cytosol | - | IEOAGEKA_01715 | -
Phosphatidylserine syntase (n-C16:1) | CDP-1,2-dihexadec-9-enoylglycerol + L-serine => Phosphatidylserine (dihexadec-9-enoyl, n-C16:1) + cytidine 5'-monophosphate(2-) + hydron | cytosol | - | IEOAGEKA_01715 | -
Phosphatidylserine syntase (n-C16:0) | CDP-dipalmitoyl-sn-glycerol(2-) + L-serine => Phosphatidylserine (dihexadecanoyl, n-C16:0) + cytidine 5'-monophosphate(2-) + hydron | cytosol | - | IEOAGEKA_01715 | -
Phosphatidylserine syntase (n-C14:1) | CDP-1,2-ditetradec-7-enoylglycerol + L-serine => Phosphatidylserine (ditetradec-7-enoyl, n-C14:1) + cytidine 5'-monophosphate(2-) + hydron | cytosol | - | IEOAGEKA_01715 | -
Glycerophosphodiester phosphodiesterase (Glycerophosphoinositol) | 1-(sn-glycero-3-O-phosphonato)-1D-myo-inositol + H2O => sn-glycerol 3-phosphate(2-) + hydron + myo-inositol | cytosol | 3.1.4.44 | IEOAGEKA_00843 | -
Glycerophosphodiester phosphodiesterase (Glycerophosphocholine) | choline alfoscerate + H2O => choline + sn-glycerol 3-phosphate(2-) + hydron | periplasm | 3.1.4.2, 3.1.4.46 | IEOAGEKA_02065 | -
Glycerophosphodiester phosphodiesterase (Glycerophosphoinositol) | 1-(sn-glycero-3-O-phosphonato)-1D-myo-inositol + H2O => sn-glycerol 3-phosphate(2-) + hydron + myo-inositol | periplasm | 3.1.4.44 | IEOAGEKA_02065 | -
Glycerophosphodiester phosphodiesterase (Glycerophosphoserine) | sn-glycero-3-phosphoserine(1-) + H2O => sn-glycerol 3-phosphate(2-) + hydron + L-serine | periplasm | 3.1.4.46 | IEOAGEKA_02065 | -
Phospholipase A1 (phosphatidylethanolamine, n-C14:0) (periplasm) | Phosphatidylethanolamine (ditetradecanoyl, n-C14:0) + H2O => PE(0:0/14:0) + hydron + tetradecanoate | periplasm | - | IEOAGEKA_00380 | -
Lysophospholipase L2 (2-acylglycerophosphoethanolamine, n-C14:0) | PE(0:0/14:0) + H2O => glycerophosphatidylethanolamine + hydron + tetradecanoate | cytosol | - | IEOAGEKA_00376 | -
Phospholipase A1 (phosphatidylethanolamine, n-C16:0) (periplasm) | H2O + 1,2-dihexadecanoyl-sn-glycero-3-phosphoethanolamine zwitterion => 2-hexadecanoyl-sn-glycero-3-phosphoethanolamine zwitterion + hydron + hexadecanoate | periplasm | 3.1.1.32 | IEOAGEKA_00380 | -
Phospholipase A1 (phosphatidylethanolamine, n-C16:1) (periplasm) | Phosphatidylethanolamine (dihexadec-9enoyl, n-C16:1) + H2O => 2-Acyl-sn-glycero-3-phosphoethanolamine (n-C16:1) + hydron + palmitoleate | periplasm | - | IEOAGEKA_00380 | -
Lysophospholipase L2 (2-acylglycerophosphoethanolamine, n-C18:0) | 2-octadecanoyl-sn-glycero-3-phosphoethanolamine + H2O => glycerophosphatidylethanolamine + hydron + octadecanoate | cytosol | 3.1.1.5 | IEOAGEKA_00376 | -
Lysophospholipase L2 (2-acylglycerophosphoglycerol, n-C16:1) | 2-Acyl-sn-glycero-3-phosphoglycerol (n-C16:1) + H2O => sn-glycero-3-phosphoglycerol(1-) + hydron + palmitoleate | cytosol | - | IEOAGEKA_00376 | -
Lysophospholipase L2 (2-acylglycerophosphoglycerol, n-C18:1) | 2-Acyl-sn-glycero-3-phosphoglycerol (n-C18:1) + H2O => sn-glycero-3-phosphoglycerol(1-) + hydron + oleate | cytosol | - | IEOAGEKA_00376 | -
Lysophospholipase L2 (2-acylglycerophosphoethanolamine, n-C14:1) | 2-Acyl-sn-glycero-3-phosphoethanolamine (n-C14:1) + H2O => glycerophosphatidylethanolamine + hydron + myristoleate | cytosol | - | IEOAGEKA_00376 | -
Lysophospholipase L2 (2-acylglycerophosphoethanolamine, n-C16:1) | 2-Acyl-sn-glycero-3-phosphoethanolamine (n-C16:1) + H2O => glycerophosphatidylethanolamine + hydron + palmitoleate | cytosol | - | IEOAGEKA_00376 | -
Lysophospholipase L2 (2-acylglycerophosphoethanolamine, n-C18:1) | 2-Acyl-sn-glycero-3-phosphoethanolamine (n-C18:1) + H2O => glycerophosphatidylethanolamine + hydron + oleate | cytosol | - | IEOAGEKA_00376 | -
Lysophospholipase L2 (2-acylglycerophosphoglycerol, n-C18:0) | 2-Acyl-sn-glycero-3-phosphoglycerol (n-C18:0) + H2O => sn-glycero-3-phosphoglycerol(1-) + hydron + octadecanoate | cytosol | - | IEOAGEKA_00376 | -
Lysophospholipase L2 (2-acylglycerophosphoglycerol, n-C14:1) | 2-Acyl-sn-glycero-3-phosphoglycerol (n-C14:1) + H2O => sn-glycero-3-phosphoglycerol(1-) + hydron + myristoleate | cytosol | - | IEOAGEKA_00376 | -
Phospholipase A1 (phosphatidylethanolamine, n-C12:0) (periplasm) | Phosphatidylethanolamine (didodecanoyl, n-C12:0) + H2O => 2-Acyl-sn-glycero-3-phosphoethanolamine (n-C12:0) + dodecanoate + hydron | periplasm | - | IEOAGEKA_00380 | -
Phospholipase A1 (phosphatidylethanolamine, n-C18:1) (periplasm) | Phosphatidylethanolamine (dioctadec-11-enoyl, n-C18:1) + H2O => 2-Acyl-sn-glycero-3-phosphoethanolamine (n-C18:1) + hydron + oleate | periplasm | - | IEOAGEKA_00380 | -
Phosphatidylglycerol phosphate phosphatase (periplasm, n-C14:0) | Phosphatidylglycerophosphate (ditetradecanoyl, n-C14:0) + H2O => Phosphatidylglycerol (ditetradecanoyl, n-C14:0) + phosphate | periplasm | - | IEOAGEKA_04239 or IEOAGEKA_03171 | -
Phospholipase A1 (phosphatidylglycerol, n-C14:0) (periplasm) | Phosphatidylglycerol (ditetradecanoyl, n-C14:0) + H2O => 2-Acyl-sn-glycero-3-phosphoglycerol (n-C14:0) + hydron + tetradecanoate | periplasm | - | IEOAGEKA_00380 | -
Phospholipase A2 (phosphatidylglycerol, n-C14:0) (periplasm) | Phosphatidylglycerol (ditetradecanoyl, n-C14:0) + H2O => 1-tetradecanoyl-sn-glycero-3-phospho-(1'-sn-glycerol)(1-) + hydron + tetradecanoate | periplasm | - | IEOAGEKA_00380 | -
Lysophospholipase L1 (2-acylglycerophosphoglycerol, n-C14:0) (periplasm) | 1-tetradecanoyl-sn-glycero-3-phospho-(1'-sn-glycerol)(1-) + H2O => sn-glycero-3-phosphoglycerol(1-) + hydron + tetradecanoate | periplasm | - | IEOAGEKA_04153 | -
Glycerophosphodiester phosphodiesterase (Glycerophosphoglycerol) | sn-glycero-3-phosphoglycerol(1-) + H2O => sn-glycerol 3-phosphate(2-) + glycerol + hydron | periplasm | 3.1.4.46 | IEOAGEKA_02065 | -
Cardiolipin synthase (periplasmic, n-C18:0) | 2 Phosphatidylglycerol (dioctadecanoyl, n-C18:0) <=> Cardiolipin (tetraoctadecanoyl, n-C18:0) + glycerol | periplasm | - | IEOAGEKA_03204 or IEOAGEKA_03824 | -
Cardiolipin hydrolase (periplasm, n-C18:0) | Cardiolipin (tetraoctadecanoyl, n-C18:0) + H2O => 1,2-dioctadecanoyl-sn-glycerol 3-phosphate + Phosphatidylglycerol (dioctadecanoyl, n-C18:0) + hydron | periplasm | - | - | -
Phosphatidate phosphatase (periplasmic, n-C18:0) | 1,2-dioctadecanoyl-sn-glycerol 3-phosphate + H2O => 1,2-dioctadecanoyl-sn-glycerol + phosphate | periplasm | - | IEOAGEKA_03171 | -
Phospholipase A2 (phosphatidate, n-C18:0) (periplasm) | 1,2-dioctadecanoyl-sn-glycerol 3-phosphate + H2O => 1-stearoyl-sn-glycero-3-phosphate(2-) + hydron + octadecanoate | periplasm | - | IEOAGEKA_00380 | -
Lysophospholipase L1 (2-acylglycerophosphotidate, n-C18:0) (periplasm) | 1-stearoyl-sn-glycero-3-phosphate(2-) + H2O => sn-glycerol 3-phosphate(2-) + hydron + octadecanoate | periplasm | 3.1.1.5 | IEOAGEKA_04153 | -
Phospholipase A1 (phosphatidate, n-C18:0) (periplasm) | 1,2-dioctadecanoyl-sn-glycerol 3-phosphate + H2O => 2-octadecanoyl-sn-glycerol 3-phosphate + octadecanoate | periplasm | - | IEOAGEKA_00380 | -
Phospholipase A1 (phosphatidylglycerol, n-C18:0) (periplasm) | Phosphatidylglycerol (dioctadecanoyl, n-C18:0) + H2O => 2-Acyl-sn-glycero-3-phosphoglycerol (n-C18:0) + hydron + octadecanoate | periplasm | - | IEOAGEKA_00380 | -
Phospholipase A2 (phosphatidylglycerol, n-C18:0) (periplasm) | Phosphatidylglycerol (dioctadecanoyl, n-C18:0) + H2O => 1-octadecanoyl-sn-glycero-3-phospho-(1'-sn-glycerol)(1-) + hydron + octadecanoate | periplasm | - | IEOAGEKA_00380 | -
Lysophospholipase L1 (2-acylglycerophosphoglycerol, n-C18:0) (periplasm) | 1-octadecanoyl-sn-glycero-3-phospho-(1'-sn-glycerol)(1-) + H2O => sn-glycero-3-phosphoglycerol(1-) + hydron + octadecanoate | periplasm | - | IEOAGEKA_04153 | -
Cardiolipin synthase (periplasmic, n-C18:1) | 2 Phosphatidylglycerol (dioctadec-11-enoyl, n-C18:1) <=> Cardiolipin (tetraoctadec-11-enoyl, n-C18:1) + glycerol | periplasm | - | IEOAGEKA_03204 or IEOAGEKA_03824 | -
Cardiolipin hydrolase (periplasm, n-C18:1) | Cardiolipin (tetraoctadec-11-enoyl, n-C18:1) + H2O => 1,2-dioctadec-11-enoyl-sn-glycerol 3-phosphate + Phosphatidylglycerol (dioctadec-11-enoyl, n-C18:1) + hydron | periplasm | - | - | -
Phospholipase A1 (phosphatidate, n-C18:1) (periplasm) | 1,2-dioctadec-11-enoyl-sn-glycerol 3-phosphate + H2O => 2-octadec-11-enoyl-sn-glycerol 3-phosphate + oleate | periplasm | - | IEOAGEKA_00380 | -
Phospholipase A2 (phosphatidate, n-C18:1) (periplasm) | 1,2-dioctadec-11-enoyl-sn-glycerol 3-phosphate + H2O => 1-octadec-11-enoyl-sn-glycerol 3-phosphate + hydron + oleate | periplasm | - | IEOAGEKA_00380 | -
Lysophospholipase L1 (2-acylglycerophosphotidate, n-C18:1) (periplasm) | 1-octadec-11-enoyl-sn-glycerol 3-phosphate + H2O => sn-glycerol 3-phosphate(2-) + hydron + oleate | periplasm | - | IEOAGEKA_04153 | -
Phosphatidate phosphatase (periplasmic, n-C18:1) | 1,2-dioctadec-11-enoyl-sn-glycerol 3-phosphate + H2O => 1,2-di-[(11Z)-octadecenoyl]glycerol + phosphate | periplasm | - | IEOAGEKA_03171 | -
Phospholipase A1 (phosphatidylglycerol, n-C18:1) (periplasm) | Phosphatidylglycerol (dioctadec-11-enoyl, n-C18:1) + H2O => 2-Acyl-sn-glycero-3-phosphoglycerol (n-C18:1) + hydron + oleate | periplasm | - | IEOAGEKA_00380 | -
Phospholipase A2 (phosphatidylglycerol, n-C18:1) (periplasm) | Phosphatidylglycerol (dioctadec-11-enoyl, n-C18:1) + H2O => 1-Acyl-sn-glycero-3-phosphoglycerol (n-C18:1) + hydron + oleate | periplasm | - | IEOAGEKA_00380 | -
Lysophospholipase L1 (2-acylglycerophosphoglycerol, n-C18:1) (periplasm) | 1-Acyl-sn-glycero-3-phosphoglycerol (n-C18:1) + H2O => sn-glycero-3-phosphoglycerol(1-) + hydron + oleate | periplasm | - | IEOAGEKA_04153 | -
Cardiolipin synthase (periplasmic, n-C12:0) | 2 Phosphatidylglycerol (didodecanoyl, n-C12:0) <=> Cardiolipin (tetradodecanoyl, n-C12:0) + glycerol | periplasm | - | IEOAGEKA_03824 or IEOAGEKA_03204 | -
Cardiolipin hydrolase (periplasm, n-C12:0) | Cardiolipin (tetradodecanoyl, n-C12:0) + H2O => 1,2-didodecanoyl-sn-glycerol 3-phosphate + Phosphatidylglycerol (didodecanoyl, n-C12:0) + hydron | periplasm | - | - | -
Phosphatidate phosphatase (periplasmic, n-C12:0) | 1,2-didodecanoyl-sn-glycerol 3-phosphate + H2O => 1,2-dilauroyl-sn-glycerol + phosphate | periplasm | - | IEOAGEKA_03171 | -
Phospholipase A2 (phosphatidate, n-C12:0) (periplasm) | 1,2-didodecanoyl-sn-glycerol 3-phosphate + H2O => 1-lauroyl-sn-glycerol 3-phosphate(2-) + dodecanoate + hydron | periplasm | - | IEOAGEKA_00380 | -
Lysophospholipase L1 (2-acylglycerophosphotidate, n-C12:0) (periplasm) | 1-lauroyl-sn-glycerol 3-phosphate(2-) + H2O => dodecanoate + sn-glycerol 3-phosphate(2-) + hydron | periplasm | 3.1.1.5 | IEOAGEKA_04153 | -
Phospholipase A1 (phosphatidate, n-C12:0) (periplasm) | 1,2-didodecanoyl-sn-glycerol 3-phosphate + H2O => 2-dodecanoyl-sn-glycerol 3-phosphate + dodecanoate | periplasm | - | IEOAGEKA_00380 | -
Phospholipase A1 (phosphatidylglycerol, n-C12:0) (periplasm) | Phosphatidylglycerol (didodecanoyl, n-C12:0) + H2O => 2-Acyl-sn-glycero-3-phosphoglycerol (n-C12:0) + dodecanoate + hydron | periplasm | - | IEOAGEKA_00380 | -
Phospholipase A2 (phosphatidylglycerol, n-C12:0) (periplasm) | Phosphatidylglycerol (didodecanoyl, n-C12:0) + H2O => 1-Acyl-sn-glycero-3-phosphoglycerol (n-C12:0) + dodecanoate + hydron | periplasm | - | IEOAGEKA_00380 | -
Lysophospholipase L1 (2-acylglycerophosphoglycerol, n-C12:0) (periplasm) | 1-Acyl-sn-glycero-3-phosphoglycerol (n-C12:0) + H2O => dodecanoate + sn-glycero-3-phosphoglycerol(1-) + hydron | periplasm | - | IEOAGEKA_04153 | -
Cardiolipin synthase (periplasmic, n-C16:0) | 2 Phosphatidylglycerol (dihexadecanoyl, n-C16:0) <=> Cardiolipin (tetrahexadecanoyl, n-C16:0) + glycerol | periplasm | - | IEOAGEKA_03824 or IEOAGEKA_03204 | -
Cardiolipin hydrolase (periplasm, n-C16:0) | Cardiolipin (tetrahexadecanoyl, n-C16:0) + H2O => Phosphatidylglycerol (dihexadecanoyl, n-C16:0) + hydron + 1,2-dihexadecanoyl-sn-glycerol-3-phosphate(2-) | periplasm | - | - | -
Phospholipase A2 (phosphatidylglycerol, n-C16:0) (periplasm) | Phosphatidylglycerol (dihexadecanoyl, n-C16:0) + H2O => 1-hexadecanoyl-sn-glycero-3-phospho-(1'-sn-glycerol)(1-) + hydron + hexadecanoate | periplasm | - | IEOAGEKA_00380 | -
Lysophospholipase L1 (2-acylglycerophosphoglycerol, n-C16:0) (periplasm) | 1-hexadecanoyl-sn-glycero-3-phospho-(1'-sn-glycerol)(1-) + H2O => sn-glycero-3-phosphoglycerol(1-) + hydron + hexadecanoate | periplasm | - | IEOAGEKA_04153 | -
Phospholipase A1 (phosphatidylglycerol, n-C16:0) (periplasm) | Phosphatidylglycerol (dihexadecanoyl, n-C16:0) + H2O => 2-Acyl-sn-glycero-3-phosphoglycerol (n-C16:0) + hydron + hexadecanoate | periplasm | - | IEOAGEKA_00380 | -
Phosphatidate phosphatase (periplasmic, n-C16:0) | H2O + 1,2-dihexadecanoyl-sn-glycerol-3-phosphate(2-) => 1,2-dipalmitoyl-sn-glycerol + phosphate | periplasm | 3.1.3.4 | IEOAGEKA_03171 | -
Phospholipase A2 (phosphatidate, n-C16:0) (periplasm) | H2O + 1,2-dihexadecanoyl-sn-glycerol-3-phosphate(2-) => 1-palmitoyl-sn-glycerol 3-phosphate(2-) + hydron + hexadecanoate | periplasm | 3.1.1.4 | IEOAGEKA_00380 | -
Lysophospholipase L1 (2-acylglycerophosphotidate, n-C16:0) (periplasm) | 1-palmitoyl-sn-glycerol 3-phosphate(2-) + H2O => sn-glycerol 3-phosphate(2-) + hydron + hexadecanoate | periplasm | 3.1.1.5 | IEOAGEKA_04153 | -
Phospholipase A1 (phosphatidate, n-C16:0) (periplasm) | H2O + 1,2-dihexadecanoyl-sn-glycerol-3-phosphate(2-) => 2-hexadecanoyl-sn-glycerol 3-phosphate + hexadecanoate | periplasm | - | IEOAGEKA_00380 | -
Cardiolipin synthase (periplasmic, n-C16:1) | 2 Phosphatidylglycerol (dihexadec-9-enoyl, n-C16:1) <=> Cardiolipin (tetrahexadec-9-enoyl, n-C16:1) + glycerol | periplasm | - | IEOAGEKA_03204 or IEOAGEKA_03824 | -
Cardiolipin hydrolase (periplasm, n-C16:1) | Cardiolipin (tetrahexadec-9-enoyl, n-C16:1) + H2O => 1,2-dihexadec-9-enoyl-sn-glycerol 3-phosphate + Phosphatidylglycerol (dihexadec-9-enoyl, n-C16:1) + hydron | periplasm | - | - | -
Phosphatidate phosphatase (periplasmic, n-C16:1) | 1,2-dihexadec-9-enoyl-sn-glycerol 3-phosphate + H2O => 1,2-di-palmitoleoyl-2-sn-glycerol + phosphate | periplasm | - | IEOAGEKA_03171 | -
Phospholipase A2 (phosphatidate, n-C16:1) (periplasm) | 1,2-dihexadec-9-enoyl-sn-glycerol 3-phosphate + H2O => 1-hexadec-9-enoyl-sn-glycerol 3-phosphate + hydron + palmitoleate | periplasm | - | IEOAGEKA_00380 | -
Lysophospholipase L1 (2-acylglycerophosphotidate, n-C16:1) (periplasm) | 1-hexadec-9-enoyl-sn-glycerol 3-phosphate + H2O => sn-glycerol 3-phosphate(2-) + hydron + palmitoleate | periplasm | - | IEOAGEKA_04153 | -
Phospholipase A1 (phosphatidate, n-C16:1) (periplasm) | 1,2-dihexadec-9-enoyl-sn-glycerol 3-phosphate + H2O => 2-hexadec-9-enoyl-sn-glycerol 3-phosphate + palmitoleate | periplasm | - | IEOAGEKA_00380 | -
Phospholipase A1 (phosphatidylglycerol, n-C16:1) (periplasm) | Phosphatidylglycerol (dihexadec-9-enoyl, n-C16:1) + H2O => 2-Acyl-sn-glycero-3-phosphoglycerol (n-C16:1) + hydron + palmitoleate | periplasm | - | IEOAGEKA_00380 | -
Phospholipase A2 (phosphatidylglycerol, n-C16:1) (periplasm) | Phosphatidylglycerol (dihexadec-9-enoyl, n-C16:1) + H2O => 1-Acyl-sn-glycero-3-phosphoglycerol (n-C16:1) + hydron + palmitoleate | periplasm | - | IEOAGEKA_00380 | -
Lysophospholipase L1 (2-acylglycerophosphoglycerol, n-C16:1) (periplasm) | 1-Acyl-sn-glycero-3-phosphoglycerol (n-C16:1) + H2O => sn-glycero-3-phosphoglycerol(1-) + hydron + palmitoleate | periplasm | - | IEOAGEKA_04153 | -
Cardiolipin synthase (periplasmic, n-C14:0) | 2 Phosphatidylglycerol (ditetradecanoyl, n-C14:0) <=> Cardiolipin (tetratetradecanoyl, n-C14:0) + glycerol | periplasm | - | IEOAGEKA_03204 or IEOAGEKA_03824 | -
Cardiolipin hydrolase (periplasm, n-C14:0) | Cardiolipin (tetratetradecanoyl, n-C14:0) + H2O => Phosphatidylglycerol (ditetradecanoyl, n-C14:0) + hydron + 1,2-dimyrsitoylphosphatidate(2-) | periplasm | - | - | -
Phosphatidate phosphatase (periplasmic, n-C14:0) | H2O + 1,2-dimyrsitoylphosphatidate(2-) => 1,2 ditetradecanoylglycerol + phosphate | periplasm | - | IEOAGEKA_03171 | -
Phospholipase A2 (phosphatidate, n-C14:0) (periplasm) | H2O + 1,2-dimyrsitoylphosphatidate(2-) => 1-tetradecanoyl-sn-glycerol 3-phosphate + hydron + tetradecanoate | periplasm | - | IEOAGEKA_00380 | -
Lysophospholipase L1 (2-acylglycerophosphotidate, n-C14:0) (periplasm) | 1-tetradecanoyl-sn-glycerol 3-phosphate + H2O => sn-glycerol 3-phosphate(2-) + hydron + tetradecanoate | periplasm | - | IEOAGEKA_04153 | -
Phospholipase A1 (phosphatidate, n-C14:0) (periplasm) | H2O + 1,2-dimyrsitoylphosphatidate(2-) => 2-tetradecanoyl-sn-glycerol 3-phosphate + tetradecanoate | periplasm | - | IEOAGEKA_00380 | -
Cardiolipin synthase (periplasmic, n-C14:1) | 2 Phosphatidylglycerol (ditetradec-7-enoyl, n-C14:1) <=> Cardiolipin (tetratetradec-7-enoyl, n-C14:1) + glycerol | periplasm | - | IEOAGEKA_03204 or IEOAGEKA_03824 | -
Cardiolipin hydrolase (periplasm, n-C14:1) | Cardiolipin (tetratetradec-7-enoyl, n-C14:1) + H2O => 1,2-ditetradec-7-enoyl-sn-glycerol 3-phosphate + Phosphatidylglycerol (ditetradec-7-enoyl, n-C14:1) + hydron | periplasm | - | - | -
Phosphatidate phosphatase (periplasmic, n-C14:1) | 1,2-ditetradec-7-enoyl-sn-glycerol 3-phosphate + H2O => 1,2-di-(7Z-tetradecenoyl)-sn-glycerol + phosphate | periplasm | - | IEOAGEKA_03171 | -
Phospholipase A2 (phosphatidate, n-C14:1) (periplasm) | 1,2-ditetradec-7-enoyl-sn-glycerol 3-phosphate + H2O => 1-tetradec-7-enoyl-sn-glycerol 3-phosphate + hydron + myristoleate | periplasm | - | IEOAGEKA_00380 | -
Lysophospholipase L1 (2-acylglycerophosphotidate, n-C14:1) (periplasm) | 1-tetradec-7-enoyl-sn-glycerol 3-phosphate + H2O => sn-glycerol 3-phosphate(2-) + hydron + myristoleate | periplasm | - | IEOAGEKA_04153 | -
Phospholipase A1 (phosphatidate, n-C14:1) (periplasm) | 1,2-ditetradec-7-enoyl-sn-glycerol 3-phosphate + H2O => 2-tetradec-7-enoyl-sn-glycerol 3-phosphate + myristoleate | periplasm | - | IEOAGEKA_00380 | -
Phospholipase A1 (phosphatidylglycerol, n-C14:1) (periplasm) | Phosphatidylglycerol (ditetradec-7-enoyl, n-C14:1) + H2O => 2-Acyl-sn-glycero-3-phosphoglycerol (n-C14:1) + hydron + myristoleate | periplasm | - | IEOAGEKA_00380 | -
Phospholipase A2 (phosphatidylglycerol, n-C14:1) (periplasm) | Phosphatidylglycerol (ditetradec-7-enoyl, n-C14:1) + H2O => 1-Acyl-sn-glycero-3-phosphoglycerol (n-C14:1) + hydron + myristoleate | periplasm | - | IEOAGEKA_00380 | -
Lysophospholipase L1 (2-acylglycerophosphoglycerol, n-C14:1) (periplasm) | 1-Acyl-sn-glycero-3-phosphoglycerol (n-C14:1) + H2O => sn-glycero-3-phosphoglycerol(1-) + hydron + myristoleate | periplasm | - | IEOAGEKA_04153 | -
Phosphatidylglycerol phosphate phosphatase (periplasm, n-C14:1) | Phosphatidylglycerophosphate (ditetradec-7-enoyl, n-C14:1) + H2O => Phosphatidylglycerol (ditetradec-7-enoyl, n-C14:1) + phosphate | periplasm | - | IEOAGEKA_04239 or IEOAGEKA_03171 | -
Phosphatidylglycerol phosphate phosphatase (periplasm, n-C16:0) | Phosphatidylglycerophosphate (dihexadecanoyl, n-C16:0) + H2O => Phosphatidylglycerol (dihexadecanoyl, n-C16:0) + phosphate | periplasm | - | IEOAGEKA_04239 or IEOAGEKA_03171 | -
Phosphatidylglycerol phosphate phosphatase (periplasm, n-C18:0) | Phosphatidylglycerophosphate (dioctadecanoyl, n-C18:0) + H2O => Phosphatidylglycerol (dioctadecanoyl, n-C18:0) + phosphate | periplasm | - | IEOAGEKA_04239 or IEOAGEKA_03171 | -
Phospholipase A1 (phosphatidylethanolamine, n-C18:0) (periplasm) | H2O + 1,2-distearoylphosphatidylethanolamine zwitterion => 2-octadecanoyl-sn-glycero-3-phosphoethanolamine + hydron + octadecanoate | periplasm | 3.1.1.32 | IEOAGEKA_00380 | -
Lysophospholipase L2 (2-acylglycerophosphotidate, n-C14:1) | 2-tetradec-7-enoyl-sn-glycerol 3-phosphate + H2O => sn-glycerol 3-phosphate(2-) + 2 hydron + myristoleate | cytosol | - | IEOAGEKA_00376 | -
Glycerophosphodiester phosphodiesterase (Glycerophosphoserine) | sn-glycero-3-phosphoserine(1-) + H2O => sn-glycerol 3-phosphate(2-) + hydron + L-serine | cytosol | 3.1.4.46 | IEOAGEKA_00843 | -
Phospholipase A2 (phosphatidylethanolamine, n-C14:1) (periplasm) | Phosphatidylethanolamine (ditetradec-7-enoyl, n-C14:1) + H2O => 1-Acyl-sn-glycero-3-phosphoethanolamine (n-C14:1) + hydron + myristoleate | periplasm | - | IEOAGEKA_00380 | -
Lysophospholipase L1 (2-acylglycerophosphoethanolamine, n-C14:1) (periplasm) | 1-Acyl-sn-glycero-3-phosphoethanolamine (n-C14:1) + H2O => glycerophosphatidylethanolamine + hydron + myristoleate | periplasm | - | IEOAGEKA_04153 | -
Glycerophosphodiester phosphodiesterase (Glycerophosphoethanolamine) | glycerophosphatidylethanolamine + H2O => ethanolaminium(1+) + sn-glycerol 3-phosphate(2-) + hydron | periplasm | 3.1.4.2, 3.1.4.46 | IEOAGEKA_02065 | -
Phospholipase A2 (phosphatidylethanolamine, n-C18:1) (periplasm) | Phosphatidylethanolamine (dioctadec-11-enoyl, n-C18:1) + H2O => 1-Acyl-sn-glycero-3-phosphoethanolamine (n-C18:1) + hydron + oleate | periplasm | - | IEOAGEKA_00380 | -
Lysophospholipase L1 (2-acylglycerophosphoethanolamine, n-C18:1) (periplasm) | 1-Acyl-sn-glycero-3-phosphoethanolamine (n-C18:1) + H2O => glycerophosphatidylethanolamine + hydron + oleate | periplasm | - | IEOAGEKA_04153 | -
Phospholipase A2 (phosphatidylethanolamine, n-C14:0) (periplasm) | Phosphatidylethanolamine (ditetradecanoyl, n-C14:0) + H2O => 1-myristoyl-sn-glycero-3-phosphoethanolamine zwitterion + hydron + tetradecanoate | periplasm | - | IEOAGEKA_00380 | -
Lysophospholipase L1 (2-acylglycerophosphoethanolamine, n-C14:0) (periplasm) | 1-myristoyl-sn-glycero-3-phosphoethanolamine zwitterion + H2O => glycerophosphatidylethanolamine + hydron + tetradecanoate | periplasm | - | IEOAGEKA_04153 | -
Phospholipase A2 (phosphatidylethanolamine, n-C16:0) (periplasm) | H2O + 1,2-dihexadecanoyl-sn-glycero-3-phosphoethanolamine zwitterion => 1-hexadecanoyl-sn-glycero-3-phosphoethanolamine zwitterion + hydron + hexadecanoate | periplasm | - | IEOAGEKA_00380 | -
Lysophospholipase L1 (2-acylglycerophosphoethanolamine, n-C16:0) (periplasm) | 1-hexadecanoyl-sn-glycero-3-phosphoethanolamine zwitterion + H2O => glycerophosphatidylethanolamine + hydron + hexadecanoate | periplasm | - | IEOAGEKA_04153 | -
Phosphatidylglycerol phosphate phosphatase (periplasm, n-C14:0) | Phosphatidylglycerophosphate (didodecanoyl, n-C12:0) + H2O => Phosphatidylglycerol (didodecanoyl, n-C12:0) + phosphate | periplasm | - | IEOAGEKA_04239 or IEOAGEKA_03171 | -
Phosphatidylglycerol phosphate phosphatase (periplasm, n-C18:1) | Phosphatidylglycerophosphate (dioctadec-11-enoyl, n-C18:1) + H2O => Phosphatidylglycerol (dioctadec-11-enoyl, n-C18:1) + phosphate | periplasm | - | IEOAGEKA_04239 or IEOAGEKA_03171 | -
Lysophospholipase L2 (2-acylglycerophosphoethanolamine, n-C16:0) | 2-hexadecanoyl-sn-glycero-3-phosphoethanolamine zwitterion + H2O => glycerophosphatidylethanolamine + hydron + hexadecanoate | cytosol | 3.1.1.5 | IEOAGEKA_00376 | -
Lysophospholipase L2 (2-acylglycerophosphoglycerol, n-C14:0) | 2-Acyl-sn-glycero-3-phosphoglycerol (n-C14:0) + H2O => sn-glycero-3-phosphoglycerol(1-) + hydron + tetradecanoate | cytosol | - | IEOAGEKA_00376 | -
Lysophospholipase L2 (2-acylglycerophosphoglycerol, n-C16:0) | 2-Acyl-sn-glycero-3-phosphoglycerol (n-C16:0) + H2O => sn-glycero-3-phosphoglycerol(1-) + hydron + hexadecanoate | cytosol | - | IEOAGEKA_00376 | -
Lysophospholipase L2 (2-acylglycerophosphoglycerol, n-C12:0) | 2-Acyl-sn-glycero-3-phosphoglycerol (n-C12:0) + H2O => dodecanoate + sn-glycero-3-phosphoglycerol(1-) + hydron | cytosol | - | IEOAGEKA_00376 | -
Phosphatidylglycerol phosphate phosphatase (periplasm, n-C16:1) | Phosphatidylglycerophosphate (dihexadec-9-enoyl, n-C16:1) + H2O => Phosphatidylglycerol (dihexadec-9-enoyl, n-C16:1) + phosphate | periplasm | - | IEOAGEKA_04239 or IEOAGEKA_03171 | -
Phospholipase A1 (phosphatidylethanolamine, n-C14:1) (periplasm) | Phosphatidylethanolamine (ditetradec-7-enoyl, n-C14:1) + H2O => 2-Acyl-sn-glycero-3-phosphoethanolamine (n-C14:1) + hydron + myristoleate | periplasm | - | IEOAGEKA_00380 | -
Lysophospholipase L2 (2-acylglycerophosphoethanolamine, n-C12:0) | 2-Acyl-sn-glycero-3-phosphoethanolamine (n-C12:0) + H2O => dodecanoate + glycerophosphatidylethanolamine + hydron | cytosol | - | IEOAGEKA_00376 | -
Phospholipase A2 (phosphatidylethanolamine, n-C12:0) (periplasm) | Phosphatidylethanolamine (didodecanoyl, n-C12:0) + H2O => PE(12:0/0:0) + dodecanoate + hydron | periplasm | - | IEOAGEKA_00380 | -
Lysophospholipase L1 (2-acylglycerophosphoethanolamine, n-C12:0) (periplasm) | PE(12:0/0:0) + H2O => dodecanoate + glycerophosphatidylethanolamine + hydron | periplasm | - | IEOAGEKA_04153 | -
Lysophospholipase L2 (2-acylglycerophosphotidate, n-C12:0) | 2-dodecanoyl-sn-glycerol 3-phosphate + H2O => dodecanoate + sn-glycerol 3-phosphate(2-) + 2 hydron | cytosol | - | IEOAGEKA_00376 | -
Phospholipase A2 (phosphatidylethanolamine, n-C16:1) (periplasm) | Phosphatidylethanolamine (dihexadec-9enoyl, n-C16:1) + H2O => 1-Acyl-sn-glycero-3-phosphoethanolamine (n-C16:1) + hydron + palmitoleate | periplasm | - | IEOAGEKA_00380 | -
Lysophospholipase L1 (2-acylglycerophosphoethanolamine, n-C16:1) (periplasm) | 1-Acyl-sn-glycero-3-phosphoethanolamine (n-C16:1) + H2O => glycerophosphatidylethanolamine + hydron + palmitoleate | periplasm | - | IEOAGEKA_04153 | -
Phospholipase A2 (phosphatidylethanolamine, n-C18:0) (periplasm) | H2O + 1,2-distearoylphosphatidylethanolamine zwitterion => 1-stearoyl-sn-glycero-3-phosphoethanolamine + hydron + octadecanoate | periplasm | - | IEOAGEKA_00380 | -
Lysophospholipase L1 (2-acylglycerophosphoethanolamine, n-C18:0) (periplasm) | 1-stearoyl-sn-glycero-3-phosphoethanolamine + H2O => glycerophosphatidylethanolamine + hydron + octadecanoate | periplasm | - | IEOAGEKA_04153 | -
Lysophospholipase L2 (2-acylglycerophosphotidate, n-C14:0) | 2-tetradecanoyl-sn-glycerol 3-phosphate + H2O => sn-glycerol 3-phosphate(2-) + 2 hydron + tetradecanoate | cytosol | - | IEOAGEKA_00376 | -
Lysophospholipase L2 (2-acylglycerophosphotidate, n-C16:0) | 2-hexadecanoyl-sn-glycerol 3-phosphate + H2O => sn-glycerol 3-phosphate(2-) + 2 hydron + hexadecanoate | cytosol | - | IEOAGEKA_00376 | -
Lysophospholipase L2 (2-acylglycerophosphotidate, n-C16:1) | 2-hexadec-9-enoyl-sn-glycerol 3-phosphate + H2O => sn-glycerol 3-phosphate(2-) + 2 hydron + palmitoleate | cytosol | - | IEOAGEKA_00376 | -
Lysophospholipase L2 (2-acylglycerophosphotidate, n-C18:0) | 2-octadecanoyl-sn-glycerol 3-phosphate + H2O => sn-glycerol 3-phosphate(2-) + 2 hydron + octadecanoate | cytosol | - | IEOAGEKA_00376 | -
Lysophospholipase L2 (2-acylglycerophosphotidate, n-C18:1) | 2-octadec-11-enoyl-sn-glycerol 3-phosphate + H2O => sn-glycerol 3-phosphate(2-) + 2 hydron + oleate | cytosol | - | IEOAGEKA_00376 | -